GCA_000828055.2 (dienerlab/2026_strain_course): S-adenosyl-L-methionine salvage I
Organism: an organism or community that the file does not name
10 reactions and 5 genes.

- H2O + S-Adenosyl-homocysteine <=> Adenine + S-Ribosylhomocysteine in the cytosol. S-Adenosyl-L-homocysteine homocysteinylribohydrolase (EC 3.2.2.9), encoded by CP010523_2_4199.
- H2O + 5-Methylthioadenosine <=> Adenine + 5-Methylthio-D-ribose in the cytosol. Methylthioadenosine methylthioribohydrolase (EC 3.2.2.9), encoded by CP010523_2_4199.
- H2O + 5'-Deoxyadenosine <=> Adenine + 5'-deoxyribose in the cytosol. 5'-deoxyadenosine nuclosidase (EC 3.2.2.9), encoded by CP010523_2_4199.
- H2O + 5'-Deoxyadenosine <=> Adenine + 5-Deoxy-D-ribose in the cytosol. 5'-deoxyadenosine nuclosidase (EC 3.2.2.9), encoded by CP010523_2_4199.
- H2O + S-Ribosylhomocysteine <=> Homocysteine + D-Ribose in the cytosol. S-(5-deoxy-D-ribos-5-yl)-L-homocysteine homocysteine-lyase (EC 4.4.1.21), encoded by CP010523_2_1079.
- Homocysteine + 5-Methyltetrahydropteroyltri-L-glutamate => L-Methionine + Tetrahydropteroyltri-L-glutamate in the cytosol. 5-Methyltetrahydropteroyltri-L-glutamate:L-homocysteine S-methyltransferase (EC 2.1.1.14), encoded by CP010523_2_4899.
- H2O + ATP + L-Methionine => PPi + Phosphate + H+ + S-Adenosyl-L-methionine in the cytosol. ATP:L-methionine S-adenosyltransferase (EC 2.5.1.6), encoded by CP010523_2_747.
- 5-Methyltetrahydropteroyltri-L-glutamate + Selenohomocysteine <=> Tetrahydropteroyltri-L-glutamate + Selenomethionine in the cytosol. 5-methyltetrahydropteroyltri-L-glutamate:L-selenohomocysteine Se-methyltransferase (EC 2.1.1.13), encoded by CP010523_2_4839 or CP010523_2_4899.
- H2O + ATP + Selenomethionine => PPi + Phosphate + H+ + Se-Adenosylselenomethionine in the cytosol. ATP:L-selenomethione S-adenosyltransferase (EC 2.5.1.6), encoded by CP010523_2_747.
- S-Ribosylhomocysteine <=> Homocysteine + 4-5-dihydroxy-2-3-pentanedione in the cytosol. S-ribosylhomocysteine lyase (EC 4.4.1.21), encoded by CP010523_2_1079.